Path2Models BMID000000140950: Peptidoglycan biosynthesis
Organism: Blastococcus saxobsidens (strain DD2)
14 reactions and 12 genes.
The model assigns no subsystems; reactions are grouped by the KEGG pathway of their KEGG reaction, so a group may be only a fragment of its pathway. Arrows are two-way because the pipeline did not curate directions.

1. UDP-N-acetylmuramoyl-L-alanyl-D-glutamyl-meso-2,6-diaminoheptanedioate:D-alanyl-D-alanine ligase(ADP-forming), EC 6.3.2.10, 6.3.2.15
   H(+) + UDP-N-acetylmuramoyl-L-alanyl-D-glutamyl-6-carboxy-L-lysyl-D-alanyl-D-alanine + ADP + phosphate <=> UDP-N-acetylmuramoyl-L-alanyl-D-gamma-glutamyl-meso-2,6-diaminoheptanedioate(4-) + ATP + D-alanyl-D-alanine  (intracellular)
   Genes: BLASA_2216
   KEGG R04617

2. D-alanine:D-alanine ligase (ADP-forming), EC 6.3.2.4
   H(+) + D-alanyl-D-alanine + ADP + phosphate <=> 2 D-alanine zwitterion + ATP  (intracellular)
   Genes: BLASA_3824 or BLASA_5068
   KEGG R01150

3. UDP-N-acetylmuramoyl-L-alanyl-D-glutamyl-L-lysine:alanyl-D-alanine ligase (ADP-forming), EC 6.3.2.10
   H(+) + ADP + UDP-N-acetyl-alpha-D-muramoyl-L-alanyl-gamma-D-glutamyl-L-lysyl-D-alanyl-D-alanine + phosphate <=> ATP + D-alanyl-D-alanine + UDP-N-acetylmuramoyl-L-alanyl-D-gamma-glutamyl-L-lysine(3-)  (intracellular)
   Genes: BLASA_2216
   KEGG R04573

4. UDP-N-acetylmuramoyl-L-alanyl-D-glutamate:(L)-meso-2,6-diaminoheptanedioate gamma-ligase (ADP-forming), EC 6.3.2.13
   H(+) + UDP-N-acetylmuramoyl-L-alanyl-D-gamma-glutamyl-meso-2,6-diaminoheptanedioate(4-) + ADP + phosphate <=> ATP + meso-2,6-diaminopimelic acid dizwitterion + UDP-N-acetylmuramoyl-L-alanyl-D-glutamate(4-)  (intracellular)
   Genes: BLASA_2215
   KEGG R02788

5. UDP-N-acetylmuramoyl-L-alanine:D-glutamate ligase(ADP-forming), EC 6.3.2.9
   H(+) + ADP + phosphate + UDP-N-acetylmuramoyl-L-alanyl-D-glutamate(4-) <=> UDP-N-acetylmuramoyl-L-alaninate(3-) + ATP + D-glutamate  (intracellular)
   Genes: BLASA_2218
   KEGG R02783

6. UDP-N-acetylmuramate:L-alanine ligase (ADP-forming), EC 6.3.2.8
   H(+) + UDP-N-acetylmuramoyl-L-alaninate(3-) + ADP + phosphate <=> ATP + L-alanine zwitterion + UDP-N-acetyl-alpha-D-muramate  (intracellular)
   Genes: BLASA_2221
   KEGG R03193

7. UDP-N-acetylmuramate:NADP+ oxidoreductase, EC 1.1.1.158
   H(+) + NADH(2-) + UDP-N-acetyl-3-O-(1-carboxylatovinyl)-alpha-D-glucosamine <=> UDP-N-acetyl-alpha-D-muramate + NAD(+)  (intracellular)
   Genes: BLASA_4507
   KEGG R03191

8. UDP-N-acetylmuramate:NADP+ oxidoreductase, EC 1.1.1.158
   H(+) + UDP-N-acetyl-3-O-(1-carboxylatovinyl)-alpha-D-glucosamine + NADPH <=> NADP(+) + UDP-N-acetyl-alpha-D-muramate  (intracellular)
   Genes: BLASA_4507
   KEGG R03192

9. undecaprenyl-diphosphate phosphohydrolase, EC 3.6.1.27
   H2O + Undecaprenyl diphosphate <=> H(+) + ditrans,octacis-undecaprenyl phosphate + phosphate  (intracellular)
   Genes: BLASA_2700
   KEGG R05627

10. UDPMurAc(oyl-L-Ala-D-gamma-Glu-L-Lys-D-Ala-D-Ala):undecaprenyl-phosphate phospho-N-acetylmuramoyl-pentapeptide-transferase, EC 2.7.8.13
   undecaprenyldiphosphonato-N-acetylmuramoyl-L-alanyl-D-gamma-glutamyl-L-lysyl-D-alanyl-D-alanine + UMP(2-) <=> UDP-N-acetyl-alpha-D-muramoyl-L-alanyl-gamma-D-glutamyl-L-lysyl-D-alanyl-D-alanine + ditrans,octacis-undecaprenyl phosphate  (intracellular)
   Genes: BLASA_2217
   KEGG R05629

11. UDP-N-acetylmuramoyl-L-alanyl-gamma-D-glutamyl-meso-2,6-diaminopimeloyl-D-alanyl-D-alanine:undecaprenyl-phosphate phospho-N-acetylmuramoyl-pentapeptide-transferase, EC 2.7.8.13
   UDP-N-acetylmuramoyl-L-alanyl-D-glutamyl-6-carboxy-L-lysyl-D-alanyl-D-alanine + ditrans,octacis-undecaprenyl phosphate <=> N-acetylmuramoyl-L-alanyl-D-glutamyl-meso-2,6-diaminopimelyl-D-alanyl-D-alanine-diphosphoundecaprenol + UMP(2-)  (intracellular)
   Genes: BLASA_2217
   KEGG R05630

12. UDP-N-acetyl-D-glucosamine:undecaprenyl-diphospho-N-acetylmuramoyl-L-alanyl-gamma-D-glutamyl-meso-2,6-diaminopimeloyl-D-alanyl-D-alanine 4-beta-N-acetylglucosaminlytransferase, EC 2.4.1.227
   H(+) + N-acetylmuramoyl-L-alanyl-D-glutamyl-meso-2,6-diaminopimelyl-D-alanyl-D-alanine-diphosphoundecaprenyl-N-acetylglucosamine + UDP <=> N-acetylmuramoyl-L-alanyl-D-glutamyl-meso-2,6-diaminopimelyl-D-alanyl-D-alanine-diphosphoundecaprenol + UDP-N-acetyl-alpha-D-glucosamine(2-)  (intracellular)
   Genes: BLASA_2220
   KEGG R05032, R06174

13. Phosphoenolpyruvate:UDP-N-acetyl-D-glucosamine 1-carboxyvinyl-transferase, EC 2.5.1.7
   UDP-N-acetyl-alpha-D-glucosamine(2-) + phosphoenolpyruvate <=> UDP-N-acetyl-3-O-(1-carboxylatovinyl)-alpha-D-glucosamine + phosphate  (intracellular)
   Genes: BLASA_2390 or BLASA_3913
   KEGG R00660

14. UDP-N-acetyl-D-glucosamine:N-acetyl-alpha-D-muramyl(oyl-L-Ala-gamma-D-Glu-L-Lys-D-Ala-D-Ala)-diphosphoundecaprenol 4-beta-N-acetylglucosaminlytransferase, EC 2.4.1.227
   H(+) + undecaprenyldiphosphonato-N-acetyl-(N-acetylglucosaminyl)muramoyl-L-alanyl-gamma-D-glutamyl-L-lysyl-D-alanyl-D-alanine + UDP <=> undecaprenyldiphosphonato-N-acetylmuramoyl-L-alanyl-D-gamma-glutamyl-L-lysyl-D-alanyl-D-alanine + UDP-N-acetyl-alpha-D-glucosamine(2-)  (intracellular)
   Genes: BLASA_2220
   KEGG R05662, R06173